One subsystem of KBase model GCF_000217635.1, a genome-scale metabolic model of Buchnera aphidicola (Cinara tujafilina): 6 reactions.
The model file names no subsystems; reactions are grouped by the subsystem or pathway that their identifiers have in BiGG, VMH, KEGG or MetaCyc, so a group may be only a fragment of its pathway.

reaction | equation | compartment | EC | gene rule | PMID
PABB | NH3 + Chorismate -> H2O + ADC | cytosol | - | - | -
4-amino-4-deoxychorismate pyruvate-lyase | ADC -> Pyruvate + H+ + ABEE | cytosol | 4.1.3.38 | - | -
2-amino-4-hydroxy-6-hydroxymethyl-7,8-dihydropteridine:4-aminobenzoate 2-amino-4-hydroxydihydropteridine-6-methenyltransferase | ABEE + 6-hydroxymethyl dihydropterin -> H2O + Dihydropteroate | cytosol | 2.5.1.15 | - | -
7,8-dihydropteroate:L-glutamate ligase (ADP-forming) | ATP + L-Glutamate + Dihydropteroate -> ADP + Phosphate + H+ + Dihydrofolate | cytosol | 6.3.2.12, 6.3.2.17 | - | -
2-Amino-4-hydroxy-6-(erythro-1,2,3-trihydroxypropyl) dihydropteridine triphosphate phosphohydrolase (alkaline optimum) | 3 H2O + 7,8-Dihydroneopterin 3'-triphosphate -> 3 Phosphate + 3 H+ + Dihydroneopterin | cytosol | 3.1.3.1 | - | -
2-amino-4-hydroxy-6-(D-erythro-1,2,3-trihydroxypropyl)-7,8-dihydropteridine glycolaldehyde-lyase | Dihydroneopterin -> Glycolaldehyde + 6-hydroxymethyl dihydropterin | cytosol | 4.1.2.25 | - | -

Subsystem: Folate biosynthesis